iYL1228 strain model KP12779: Lipopolysaccharide Biosynthesis / Recycling
Organism: Klebsiella pneumoniae strain KP12779
42 reactions and 29 genes.

- ATP C10H12N5O13P3 [cytosol] + Core oligosaccharide lipid A [cytosol] + H2O [cytosol] → ADP C10H12N5O10P2 [cytosol] + Core oligosaccharide lipid A [periplasm] + H+ [cytosol] + Phosphate [cytosol]. Core oligosaccharide lipid A transport via ABC system (periplasm), encoded by msbA.
- Core oligosaccharide lipid A + Undecaprenyl phosphate-4-amino-4-deoxy-L-arabinose → 4-Amino-4-deoxy-L-arabinose modified core oligosaccharide lipid A + Undecaprenyl phosphate in the periplasm. 4-amino-4-deoxy-L-arabinotransferase (LPS lipid A modification, periplasmic face of membrane)), encoded by arnT.
- Undecaprenyl phosphate [periplasm] → Undecaprenyl phosphate [cytosol]. Undecaprenyl phosphate transport (cytoplasm to periplasm), no gene assigned.
- Undecaprenyl-diphospho N-acetylglucosamine-N-acetylmannosaminuronate-N-acetamido-4,6-dideoxy-D-galactose [cytosol] → Undecaprenyl-diphospho N-acetylglucosamine-N-acetylmannosaminuronate-N-acetamido-4,6-dideoxy-D-galactose [periplasm]. Enterobacterial common antigen transferase (flippase, cytoplasm to periplasm), encoded by wzx.
- 2 Undecaprenyl-diphospho N-acetylglucosamine-N-acetylmannosaminuronate-N-acetamido-4,6-dideoxy-D-galactose → (enterobacterial common antigen)x2 undecaprenyl-diphosphate + H+ + Undecaprenyl diphosphate in the periplasm. Enterobacterial common antigen polymerase (periplasm), encoded by wzz and wzy.
- (enterobacterial common antigen)x2 undecaprenyl-diphosphate + Undecaprenyl-diphospho N-acetylglucosamine-N-acetylmannosaminuronate-N-acetamido-4,6-dideoxy-D-galactose → (enterobacterial common antigen)x3 undecaprenyl-diphosphate + H+ + Undecaprenyl diphosphate in the periplasm. Enterobacterial common antigen polymerase (periplasm), encoded by wzz and wzy.
- (enterobacterial common antigen)x3 undecaprenyl-diphosphate + Undecaprenyl-diphospho N-acetylglucosamine-N-acetylmannosaminuronate-N-acetamido-4,6-dideoxy-D-galactose → (enterobacterial common antigen)x4 undecaprenyl-diphosphate + H+ + Undecaprenyl diphosphate in the periplasm. Enterobacterial common antigen polymerase (periplasm), encoded by wzz and wzy.
- NAD+ + UDPgalacturonate ⇌ 2 H+ + NADH + UDP-D-glucuronate in the cytosol. UDP-galacturonate 4-epimerase, encoded by uge.
- NAD+ + UDP-D-glucuronate → CO2 + NADH + UDP-4-keto-pyranose in the cytosol. UDP-glucuronate C-4'' decarboxylase (EC 1.1.1.305), encoded by yfbG.
- L-Glutamate + UDP-4-keto-pyranose ⇌ 2-Oxoglutarate + Uridine 5''-diphospho-{beta}-4-deoxy-4-amino-L-arabinose in the cytosol. UDP-4''-ketopentose:UDP-4-amino-4-deoxy-L-arabinose aminotransferase (EC 2.6.1.87), encoded by yfbE.
- 10-Formyltetrahydrofolate + Uridine 5''-diphospho-{beta}-4-deoxy-4-amino-L-arabinose → H+ + 5,6,7,8-Tetrahydrofolate + Uridine 5''-diphospho-{beta}-4-deoxy-4-formamido-L-arabinose in the cytosol. UDP-L-Ara4N formyltransferase (EC 2.1.2.13), encoded by yfbG.
- KDO(2)-lipid IV(A) [periplasm] → KDO(2)-lipid IV(A) [extracellular space]. KDO(2)-lipid IV A transport via vector (periplasm to extracellular), no gene assigned.
- D-Arabinose 5-phosphate + H2O + Phosphoenolpyruvate → 3-Deoxy-D-manno-octulosonate 8-phosphate + Phosphate in the cytosol. 3-deoxy -D-manno-octulosonic -acid 8-phosphate synthase (EC 2.5.1.55), encoded by kdsA.
- H2O + 3-Deoxy-D-manno-octulosonate 8-phosphate → 3-Deoxy-D-manno-2-octulosonate + Phosphate in the cytosol. 3-deoxy-manno-octulosonate-8-phosphatase (EC 3.1.3.45), encoded by yrbI.
- CTP C9H12N3O14P3 + 3-Deoxy-D-manno-2-octulosonate → CMP-3-deoxy-D-manno-octulosonate + Diphosphate in the cytosol. 3-deoxy-manno-octulosonate cytidylyltransferase (EC 2.7.7.38), encoded by kdsB.
- CMP-3-deoxy-D-manno-octulosonate + 2,3,2'3'-Tetrakis(beta-hydroxymyristoyl)-D-glucosaminyl-1,6-beta-D-glucosamine 1,4'-bisphosphate → CMP C9H12N3O8P + H+ + KDO-lipid IV(A) in the cytosol. 3-deoxy-D-manno-octulosonic acid transferase (EC 2.4.99.12), encoded by waaA.
- CMP-3-deoxy-D-manno-octulosonate + KDO-lipid IV(A) → CMP C9H12N3O8P + H+ + KDO(2)-lipid IV(A) in the cytosol. 3-deoxy-D-manno-octulosonic acid transferase (EC 2.4.99.13), encoded by waaA.
- Dodecanoyl-ACP (n-C12:0ACP) + KDO(2)-lipid IV(A) → Acyl carrier protein + KDO(2)-lipid IV(A) with laurate in the cytosol. Endotoxin Synthesis (lauroyl transferase) (EC 2.3.1.241), encoded by htrB.
- (R)-3-Hydroxytetradecanoyl-[acyl-carrier protein] + UDP-N-acetyl-D-glucosamine ⇌ Acyl carrier protein + UDP-3-O-(3-hydroxytetradecanoyl)-N-acetylglucosamine in the cytosol. UDP-N-acetylglucosamine acyltransferase (EC 2.3.1.129), encoded by lpxA.
- H2O + UDP-3-O-(3-hydroxytetradecanoyl)-N-acetylglucosamine → Acetate + UDP-3-O-(3-hydroxytetradecanoyl)-D-glucosamine in the cytosol. UDP-3-O-acetylglucosamine deacetylase (EC 3.5.1.108), encoded by lpxC.
- (R)-3-Hydroxytetradecanoyl-[acyl-carrier protein] + UDP-3-O-(3-hydroxytetradecanoyl)-D-glucosamine → Acyl carrier protein + H+ + UDP-2,3-bis(3-hydroxytetradecanoyl)glucosamine in the cytosol. UDP-3-O-(3-hydroxymyristoyl)glucosamine acyltransferase (EC 2.3.1.191), encoded by lpxD.
- 2,3-Bis(3-hydroxytetradecanoyl)-beta-D-glucosaminyl 1-phosphate + UDP-2,3-bis(3-hydroxytetradecanoyl)glucosamine → H+ + Lipid A Disaccharide + UDP C9H11N2O12P2 in the cytosol. Lipid A disaccaride synthase (EC 2.4.1.182), encoded by lpxB.
- H2O + UDP-2,3-bis(3-hydroxytetradecanoyl)glucosamine → 2 H+ + 2,3-Bis(3-hydroxytetradecanoyl)-beta-D-glucosaminyl 1-phosphate + UMP C9H11N2O9P in the cytosol. UDP-sugar hydrolase (EC 3.6.1.54), encoded by ybbF.
- KDO(2)-lipid IV(A) with laurate + Myristoyl-ACP (n-C14:0ACP) → Acyl carrier protein + KDO(2)-lipid (A) in the cytosol. Endotoxin Synthesis (myristoyl transferase) (EC 2.3.1.243), encoded by msbB.
- ADP-L-glycero-D-manno-heptose + KDO(2)-lipid (A) → ADP C10H12N5O10P2 + H+ + Heptosyl-kdo2-lipidA in the cytosol. Heptosyltransferase I (LPS core synthesis) (EC 2.4), encoded by waaC.
- ADP-L-glycero-D-manno-heptose + Heptosyl-kdo2-lipidA → ADP C10H12N5O10P2 + H+ + Heptosyl-heptosyl-kdo2-lipidA in the cytosol. Heptosyltransferase II (LPS core synthesis) (EC 2), encoded by waaF.
- ATP C10H12N5O13P3 [cytosol] + H2O [cytosol] + KDO(2)-lipid (A) [cytosol] → ADP C10H12N5O10P2 [cytosol] + H+ [cytosol] + KDO(2)-lipid (A) [periplasm] + Phosphate [cytosol]. Lipid A transport via ABC system (periplasm), encoded by msbA.
- KDO(2)-lipid (A) + Phosphatidylethanolamine (dihexadec-9enoyl, n-C16:1) → 1,2-Diacyl-sn-glycerol (dihexadec-9-enoyl, n-C16:1) + Phosphoethanolamine KDO(2)-lipid (A) in the periplasm. Phosphoethanolamine transferase (c-C16:1), encoded by yhjW.
- KDO(2)-lipid (A) + Phosphatidylethanolamine (dioctadec-11-enoyl, n-C18:1) → 1,2-Diacyl-sn-glycerol (dioctadec-11-enoyl, n-C18:1) + Phosphoethanolamine KDO(2)-lipid (A) in the periplasm. Phosphoethanolamine transferase (c-C16:1), encoded by yhjW.
- Cis-hexadec-9-enoyl-[acyl-carrier protein] (n-C16:1) + KDO(2)-lipid IV(A) → Acyl carrier protein + KDO(2)-lipid IV(A) with palmitoleoyl in the cytosol. Endotoxin Synthesis (palmitoleoyl ACP), encoded by KPN_01167.
- KDO(2)-lipid IV(A) with palmitoleoyl + Myristoyl-ACP (n-C14:0ACP) → Acyl carrier protein + Cold adapted KDO(2)-lipid (A) in the cytosol. Endotoxin Synthesis (myristoyl transferase), encoded by msbB.
- ATP C10H12N5O13P3 [cytosol] + H2O [cytosol] + Cold adapted KDO(2)-lipid (A) [cytosol] → ADP C10H12N5O10P2 [cytosol] + H+ [cytosol] + Cold adapted KDO(2)-lipid (A) [periplasm] + Phosphate [cytosol]. Lipid (cold) A transport via ABC system (periplasm), encoded by msbA.
- Cold adapted KDO(2)-lipid (A) [periplasm] → Cold adapted KDO(2)-lipid (A) [extracellular space]. Cold lipid A transport via vector (periplasm to extracellular), no gene assigned.
- Core oligosaccharide lipid A + H+ + Hexadecanoate (n-C16:0) → H2O + Hepta-acylated core oligosaccharide lipid A (E. coli) in the extracellular space. Core oligosaccharide lipid A:hexadecanoate transferase (n-C16:0) (extracellular membrane), encoded by crcA.
- H+ + Hexadecanoate (n-C16:0) + KDO(2)-lipid (A) → H2O + Hepta-acylated KDO(2)-lipid (A) in the extracellular space. Lipid A:hexadecanoate transferase (n-C16:0) (extracellular membrane), encoded by crcA.
- Sedoheptulose 7-phosphate → D-Glycero-D-manno-heptose 7-phosphate in the cytosol. Sedoheptulose 7-phosphate isomerase (EC 5.3.1.28), encoded by lpcA.
- ATP C10H12N5O13P3 + D-Glycero-D-manno-heptose 7-phosphate → ADP C10H12N5O10P2 + D-Glycero-D-manno-heptose 1,7-bisphosphate + H+ in the cytosol. D-glycero-D-manno-heptose 7-phosphate kinase, encoded by ygiE.
- D-Glycero-D-manno-heptose 1,7-bisphosphate + H2O → D-Glycero-D-manno-heptose 1-phosphate + Phosphate in the cytosol. D-glycero-D-manno-heptose 1,7-bisphosphate phosphatase, encoded by gmhB.
- ATP C10H12N5O13P3 + D-Glycero-D-manno-heptose 1-phosphate + H+ → ADP-D-glycero-D-manno-heptose + Diphosphate in the cytosol. D-glycero-D-manno-hepose 1-phosphate adenyltransferase (EC 2.7.7.70), encoded by ygiE.
- ADP-D-glycero-D-manno-heptose → ADP-L-glycero-D-manno-heptose in the cytosol. ADP-D-glycero-D-manno-heptose epimerase (EC 5.1.3.20), encoded by hldD.
- ADP-L-glycero-D-manno-heptose + Phospho-heptosyl-heptosyl-kdo2-lipidA → ADP C10H12N5O10P2 + H+ + Heptosyl-phospho-heptosyl-heptosyl-kdo2-lipidA in the cytosol. Heptosyltransferase III (LPS core synthesis), encoded by waaQ.
- H2O + Undecaprenyl phosphate-4-amino-4-formyl-L-arabinose → Formate + Undecaprenyl phosphate-4-amino-4-deoxy-L-arabinose in the cytosol. Undecaprenyl phosphate-L-Ara4FN formylase, no gene assigned.

Genes: hldD, msbA, wzz, wzy, wzx, htrB, msbB, KPN_01167, uge, ygiE, gmhB, waaC, waaF, waaQ, kdsB, yrbI, kdsA, arnT, crcA, lpxB, waaA, yhjW, lpcA, lpxD, lpxA, yfbG, yfbE, lpxC, ybbF